A KEGG organism pathway
Organism: Penicillium psychrofluorescens (Eukaryotes > Fungi > Ascomycetes > Eurotiomycetes)
Genes are placed on KEGG's reference pathway by orthology. The organism may not use every step.
Only part of this genome's gene assignments is listed here.

## Reaction sequence 1
Step 1: alpha-D-Glucose => alpha-D-Glucose 6-phosphate. ATP + alpha-D-Glucose <=> ADP + alpha-D-Glucose 6-phosphate (R01786, EC 2.7.1.1). Catalysed by hexokinase: PFLUO_LOCUS2739 (300788385), hxkB (300788443), glkA (300789010), PFLUO_LOCUS9241 (300795609).
Step 2: alpha-D-Glucose 6-phosphate <=> D-Fructose 6-phosphate (R13199, EC 5.3.1.9). Catalysed by glucose-6-phosphate isomerase: PFLUO_LOCUS3750 (300789509).
Step 3: D-Fructose 6-phosphate => D-Fructose 1,6-bisphosphate. ATP + D-Fructose 6-phosphate <=> ADP + D-Fructose 1,6-bisphosphate (R00756, EC 2.7.1.11). Catalysed by 6-phosphofructokinase 1: PFLUO_LOCUS5824 (300791812).
Step 4: D-Fructose 1,6-bisphosphate <=> Glycerone phosphate + D-Glyceraldehyde 3-phosphate (R01068, EC 4.1.2.13). Catalysed by fructose-bisphosphate aldolase, class II: PFLUO_LOCUS2157 (300787739), PFLUO_LOCUS2589 (300788218), PFLUO_LOCUS6139 (300792162), PFLUO_LOCUS6776 (300792869).
Step 5: Glycerone phosphate <=> D-Glyceraldehyde 3-phosphate. D-Glyceraldehyde 3-phosphate <=> Glycerone phosphate (R01015, EC 5.3.1.1). Catalysed by triosephosphate isomerase (TIM): PFLUO_LOCUS3907 (300789683), PFLUO_LOCUS5081 (300790988).
Step 6: D-Glyceraldehyde 3-phosphate <=> 3-Phospho-D-glyceroyl phosphate. D-Glyceraldehyde 3-phosphate + Orthophosphate + NAD+ <=> 3-Phospho-D-glyceroyl phosphate + NADH + H+ (R01061, EC 1.2.1.12). Catalysed by glyceraldehyde 3-phosphate dehydrogenase (phosphorylating): gpdA (300791735), PFLUO_LOCUS642 (300792474).
Step 7: 3-Phospho-D-glyceroyl phosphate <=> 3-Phospho-D-glycerate. ATP + 3-Phospho-D-glycerate <=> ADP + 3-Phospho-D-glyceroyl phosphate (R01512, EC 2.7.2.3). Catalysed by phosphoglycerate kinase: pgkA (300791247).
Step 8: 3-Phospho-D-glycerate <=> 2-Phospho-D-glycerate. 2-Phospho-D-glycerate <=> 3-Phospho-D-glycerate (R01518, EC 5.4.2.12). Catalysed by 2,3-bisphosphoglycerate-independent phosphoglycerate mutase: PFLUO_LOCUS4429 (300790263).
Step 9: 2-Phospho-D-glycerate <=> Phosphoenolpyruvate. 2-Phospho-D-glycerate <=> Phosphoenolpyruvate + H2O (R00658, EC 4.2.1.11). Catalysed by enolase 1/2/3: aspf22 (300787459), PFLUO_LOCUS5224 (300791146).
Step 10: Phosphoenolpyruvate => Pyruvate. ATP + Pyruvate <=> ADP + Phosphoenolpyruvate (R00200, EC 2.7.1.40). Catalysed by pyruvate kinase: PFLUO_LOCUS4309 (300790130).

## Reaction sequence 2
Step 1: Acetyl-CoA + Oxaloacetate <=> Citrate. Citrate + CoA <=> Acetyl-CoA + H2O + Oxaloacetate (R00351, EC 2.3.3.1). Catalysed by citrate synthase: PFLUO_LOCUS1338 (300786829), cit1 (300792568).
Step 2: Citrate => Isocitrate. Citrate <=> cis-Aconitate + H2O (R01325, EC 4.2.1.3). Catalysed by aconitate hydratase: acoA (300794975). Then: Isocitrate <=> cis-Aconitate + H2O (R01900, EC 4.2.1.3). Catalysed by aconitate hydratase: acoA. Alternatively: Citrate <=> Isocitrate (R01324, EC 4.2.1.3). Catalysed by aconitate hydratase: acoA.
Step 3: Isocitrate => 2-Oxoglutarate. Isocitrate + NADP+ <=> Oxalosuccinate + NADPH + H+ (R01899, EC 1.1.1.42). Catalysed by isocitrate dehydrogenase: PFLUO_LOCUS420 (300790009). Then: Oxalosuccinate <=> 2-Oxoglutarate + CO2 (R00268, EC 1.1.1.42). Catalysed by isocitrate dehydrogenase: PFLUO_LOCUS420. Alternatively: Isocitrate + NADP+ <=> 2-Oxoglutarate + CO2 + NADPH + H+ (R00267, EC 1.1.1.42). Catalysed by isocitrate dehydrogenase: PFLUO_LOCUS420. Alternatively: Isocitrate + NAD+ <=> 2-Oxoglutarate + CO2 + NADH + H+ (R00709, EC 1.1.1.41). Catalysed by isocitrate dehydrogenase (NAD+): PFLUO_LOCUS1957 (300787516), PFLUO_LOCUS5438 (300791383).
Step 4: 2-Oxoglutarate + Enzyme N6-(lipoyl)lysine => [Dihydrolipoyllysine-residue succinyltransferase] S-succinyldihydrolipoyllysine. 2-Oxoglutarate + Thiamin diphosphate <=> 3-Carboxy-1-hydroxypropyl-ThPP + CO2 (R00621, EC 1.2.4.2). Catalysed by 2-oxoglutarate dehydrogenase E1 component: kgd1 (300795239). Then: 3-Carboxy-1-hydroxypropyl-ThPP + Enzyme N6-(lipoyl)lysine <=> [Dihydrolipoyllysine-residue succinyltransferase] S-succinyldihydrolipoyllysine + Thiamin diphosphate (R03316, EC 1.2.4.2). Catalysed by 2-oxoglutarate dehydrogenase E1 component: kgd1. Alternatively: 2-Oxoglutarate + Enzyme N6-(lipoyl)lysine <=> [Dihydrolipoyllysine-residue succinyltransferase] S-succinyldihydrolipoyllysine + CO2 (R01700, EC 1.2.4.2). Catalysed by 2-oxoglutarate dehydrogenase E1 component: kgd1.
Step 5: [Dihydrolipoyllysine-residue succinyltransferase] S-succinyldihydrolipoyllysine => Succinyl-CoA + Enzyme N6-(dihydrolipoyl)lysine. Succinyl-CoA + Enzyme N6-(dihydrolipoyl)lysine <=> CoA + [Dihydrolipoyllysine-residue succinyltransferase] S-succinyldihydrolipoyllysine (R02570, EC 2.3.1.61). Catalysed by 2-oxoglutarate dehydrogenase E2 component (dihydrolipoamide succinyltransferase): PFLUO_LOCUS839 (300794662).
Step 6: Enzyme N6-(dihydrolipoyl)lysine => Enzyme N6-(lipoyl)lysine. Enzyme N6-(dihydrolipoyl)lysine + NAD+ <=> Enzyme N6-(lipoyl)lysine + NADH + H+ (R07618, EC 1.8.1.4). Catalysed by dihydrolipoyl dehydrogenase: PFLUO_LOCUS486 (300790741).
Step 7: Succinyl-CoA <=> Succinate. GTP + Succinate + CoA <=> GDP + Orthophosphate + Succinyl-CoA (R00432, EC 6.2.1.4). Catalysed by succinyl-CoA synthetase alpha subunit: PFLUO_LOCUS4908 (300790795), PFLUO_LOCUS6409 (300792462); succinyl-CoA synthetase beta subunit: PFLUO_LOCUS3606 (300789349), PFLUO_LOCUS7390 (300793552). Alternatively: ITP + Succinate + CoA <=> IDP + Orthophosphate + Succinyl-CoA (R00727, EC 6.2.1.4). Catalysed by succinyl-CoA synthetase alpha subunit: PFLUO_LOCUS4908, PFLUO_LOCUS6409; succinyl-CoA synthetase beta subunit: PFLUO_LOCUS3606, PFLUO_LOCUS7390.
Step 8: Succinate <=> Fumarate. Quinone + Succinate <=> Hydroquinone + Fumarate (R02164, EC 1.3.5.1). Catalysed by succinate dehydrogenase (ubiquinone) flavoprotein subunit: PFLUO_LOCUS300 (300788676); succinate dehydrogenase (ubiquinone) iron-sulfur subunit: sdh2 (300788215); succinate dehydrogenase (ubiquinone) cytochrome b560 subunit: PFLUO_LOCUS5637 (300791604); succinate dehydrogenase (ubiquinone) membrane anchor subunit: PFLUO_LOCUS1111 (300786578).
Step 9: Fumarate <=> (S)-Malate. (S)-Malate <=> Fumarate + H2O (R01082, EC 4.2.1.2). Catalysed by fumarate hydratase, class II: PFLUO_LOCUS3276 (300788982), PFLUO_LOCUS550 (300791452).
Step 10: (S)-Malate <=> Oxaloacetate. (S)-Malate + NAD+ <=> Oxaloacetate + NADH + H+ (R00342, EC 1.1.1.37). Catalysed by malate dehydrogenase: PFLUO_LOCUS3079 (300788763), PFLUO_LOCUS8335 (300794602).

## Reaction sequence 3
Step 1: Propanoyl-CoA => Propenoyl-CoA. Propanoyl-CoA + Oxygen <=> Propenoyl-CoA + Hydrogen peroxide (R12356, EC 1.3.3.6). Catalysed by acyl-CoA oxidase: PFLUO_LOCUS8498 (300794782).
Step 2: Propenoyl-CoA => 3-Hydroxypropionyl-CoA. 3-Hydroxypropionyl-CoA <=> Propenoyl-CoA + H2O (R03045, EC 4.2.1.17, 4.2.1.-). Catalysed by enoyl-CoA hydratase: echA (300789671), PFLUO_LOCUS7064 (300793190); multifunctional beta-oxidation protein: mfp (300789443).
Step 3: 3-Hydroxypropionyl-CoA => 3-Hydroxypropanoate. 3-Hydroxypropanoate + CoA <=> 3-Hydroxypropionyl-CoA + H2O (R03158, EC 3.1.2.4). Catalysed by 3-hydroxyisobutyryl-CoA hydrolase: PFLUO_LOCUS5017 (300790917).
Step 4: 3-Hydroxypropanoate => 3-Oxopropanoate. 3-Hydroxypropanoate + NAD+ <=> 3-Oxopropanoate + NADH + H+ (R01608, EC 1.1.1.59). Catalysed by 3-hydroxyisobutyrate/3-hydroxypropionate dehydrogenase: PFLUO_LOCUS4042 (300789834), PFLUO_LOCUS4396 (300790226), PFLUO_LOCUS7369 (300793528).
Step 5: 3-Oxopropanoate => Acetyl-CoA. 3-Oxopropanoate + CoA + NAD+ <=> Acetyl-CoA + CO2 + NADH + H+ (R00705, EC 1.2.1.18, 1.2.1.27). Catalysed by malonate-semialdehyde dehydrogenase (acetylating) / methylmalonate-semialdehyde dehydrogenase: PFLUO_LOCUS8852 (300795176). Alternatively: 3-Oxopropanoate + CoA + NADP+ <=> Acetyl-CoA + CO2 + NADPH + H+ (R00706, EC 1.2.1.18). Catalysed by malonate-semialdehyde dehydrogenase (acetylating) / methylmalonate-semialdehyde dehydrogenase: PFLUO_LOCUS8852.

## Reaction sequence 4
Step 1: beta-D-Glucose 6-phosphate => D-Glucono-1,5-lactone 6-phosphate. beta-D-Glucose 6-phosphate + NADP+ <=> D-Glucono-1,5-lactone 6-phosphate + NADPH + H+ (R02736, EC 1.1.1.363, 1.1.1.49). Catalysed by glucose-6-phosphate 1-dehydrogenase: PFLUO_LOCUS392 (300789697). Alternatively: beta-D-Glucose 6-phosphate + NAD+ <=> D-Glucono-1,5-lactone 6-phosphate + NADH + H+ (R10907, EC 1.1.1.363). Catalysed by glucose-6-phosphate 1-dehydrogenase: PFLUO_LOCUS392.
Step 2: D-Glucono-1,5-lactone 6-phosphate => 6-Phospho-D-gluconate. D-Glucono-1,5-lactone 6-phosphate + H2O <=> 6-Phospho-D-gluconate (R02035, EC 3.1.1.31). Catalysed by 6-phosphogluconolactonase: PFLUO_LOCUS7139 (300793273).
Step 3: 6-Phospho-D-gluconate => D-Ribulose 5-phosphate. 6-Phospho-D-gluconate + NADP+ <=> D-Ribulose 5-phosphate + CO2 + NADPH + H+ (R01528, EC 1.1.1.44). Catalysed by 6-phosphogluconate dehydrogenase: PFLUO_LOCUS133 (300786820), PFLUO_LOCUS3011 (300788689), PFLUO_LOCUS4743 (300790612). Alternatively: 6-Phospho-D-gluconate + NAD+ <=> D-Ribulose 5-phosphate + CO2 + NADH + H+ (R10221, EC 1.1.1.343). Catalysed by 6-phosphogluconate dehydrogenase: PFLUO_LOCUS133, PFLUO_LOCUS3011, PFLUO_LOCUS4743.

## Reaction sequence 5 (genes listed for only part of it)
Step 1: D-Fructose 6-phosphate + D-Glyceraldehyde 3-phosphate <=> D-Erythrose 4-phosphate + D-Xylulose 5-phosphate (R01067, EC 2.2.1.1). Catalysed by transketolase: tktA (300791388).
Step 2: D-Erythrose 4-phosphate + D-Fructose 6-phosphate <=> Sedoheptulose 7-phosphate + D-Glyceraldehyde 3-phosphate. Sedoheptulose 7-phosphate + D-Glyceraldehyde 3-phosphate <=> D-Erythrose 4-phosphate + D-Fructose 6-phosphate (R08575, EC 2.2.1.2). Catalysed by transaldolase: PFLUO_LOCUS5472 (300791421), PFLUO_LOCUS6309 (300792351), PFLUO_LOCUS7571 (300793753).
Step 3: Sedoheptulose 7-phosphate + D-Glyceraldehyde 3-phosphate <=> D-Ribose 5-phosphate + D-Xylulose 5-phosphate (R01641, EC 2.2.1.1). Catalysed by transketolase: tktA.
Step 4: D-Xylulose 5-phosphate <=> D-Ribulose 5-phosphate. Reaction R01529.
Step 5: D-Ribulose 5-phosphate <=> D-Ribose 5-phosphate. D-Ribose 5-phosphate <=> D-Ribulose 5-phosphate (R01056, EC 5.3.1.6). Catalysed by ribose 5-phosphate isomerase A: PFLUO_LOCUS7410 (300793575); ribose 5-phosphate isomerase B: PFLUO_LOCUS3908 (300789684).

## Reaction sequence 6 (genes listed for only part of it)
Step 1: Formaldehyde => Glycerone. Reaction R01440.
Step 2: Glycerone => Glycerone phosphate. ATP + Glycerone <=> ADP + Glycerone phosphate (R01011, EC 2.7.1.29). Catalysed by triose/dihydroxyacetone kinase / FAD-AMP lyase (cyclizing): PFLUO_LOCUS5002 (300790901).
Step 3: Glycerone phosphate <=> D-Fructose 1,6-bisphosphate. Reaction R01068 (PFLUO_LOCUS2157, PFLUO_LOCUS2589, PFLUO_LOCUS6139, PFLUO_LOCUS6776), as in step 4 of reaction sequence 1.
Step 4: D-Fructose 1,6-bisphosphate => D-Fructose 6-phosphate. D-Fructose 1,6-bisphosphate + H2O <=> D-Fructose 6-phosphate + Orthophosphate (R00762, EC 3.1.3.11). Catalysed by fructose-1,6-bisphosphatase I: fbp1 (300795348).

## Reaction sequence 7 (genes listed for only part of it)
Step 1: CO2 + D-Ribulose 1,5-bisphosphate => 3-Phospho-D-glycerate. Reaction R00024.
Step 2: 3-Phospho-D-glycerate <=> 3-Phospho-D-glyceroyl phosphate. Reaction R01512 (pgkA), as in step 7 of reaction sequence 1.
Step 3: 3-Phospho-D-glyceroyl phosphate <=> D-Glyceraldehyde 3-phosphate. Reaction R01061 (gpdA, PFLUO_LOCUS642), as in step 6 of reaction sequence 1.
Step 4: D-Glyceraldehyde 3-phosphate <=> Glycerone phosphate. Reaction R01015 (PFLUO_LOCUS3907, PFLUO_LOCUS5081), as in step 5 of reaction sequence 1.
Step 5: D-Glyceraldehyde 3-phosphate + Glycerone phosphate <=> D-Fructose 1,6-bisphosphate. Reaction R01068 (PFLUO_LOCUS2157, PFLUO_LOCUS2589, PFLUO_LOCUS6139, PFLUO_LOCUS6776), as in step 4 of reaction sequence 1.
Step 6: D-Fructose 1,6-bisphosphate => D-Fructose 6-phosphate. Reaction R00762 (fbp1), as in step 4 of reaction sequence 6.
Step 7: D-Fructose 6-phosphate + D-Glyceraldehyde 3-phosphate <=> D-Erythrose 4-phosphate + D-Xylulose 5-phosphate. Reaction R01067 (tktA), as in step 1 of reaction sequence 5.
Step 8: D-Erythrose 4-phosphate + Glycerone phosphate => Sedoheptulose 1,7-bisphosphate. Sedoheptulose 1,7-bisphosphate <=> Glycerone phosphate + D-Erythrose 4-phosphate (R01829, EC 4.1.2.13). Catalysed by fructose-bisphosphate aldolase, class II: PFLUO_LOCUS2157, PFLUO_LOCUS2589, PFLUO_LOCUS6139, PFLUO_LOCUS6776.
Step 9: From the product of step 7: D-Erythrose 4-phosphate + D-Fructose 6-phosphate <=> Sedoheptulose 7-phosphate + D-Glyceraldehyde 3-phosphate. Reaction R08575 (PFLUO_LOCUS5472, PFLUO_LOCUS6309, PFLUO_LOCUS7571), as in step 2 of reaction sequence 5.
Step 10: From the product of step 8: Sedoheptulose 1,7-bisphosphate => Sedoheptulose 7-phosphate. Sedoheptulose 1,7-bisphosphate + H2O <=> Sedoheptulose 7-phosphate + Orthophosphate (R01845, EC 3.1.3.37). Catalysed by sedoheptulose-bisphosphatase: PFLUO_LOCUS7998 (300794226).
Step 11: Sedoheptulose 7-phosphate + D-Glyceraldehyde 3-phosphate <=> D-Ribose 5-phosphate + D-Xylulose 5-phosphate. Reaction R01641 (tktA), as in step 3 of reaction sequence 5.
Step 12: D-Ribose 5-phosphate <=> D-Ribulose 5-phosphate. Reaction R01056 (PFLUO_LOCUS7410, PFLUO_LOCUS3908), as in step 5 of reaction sequence 5.
Step 13: From the product of step 11: D-Xylulose 5-phosphate <=> D-Ribulose 5-phosphate. Reaction R01529.
Step 14: D-Ribulose 5-phosphate => D-Ribulose 1,5-bisphosphate. Reaction R01523.

## Reaction sequence 8 (genes listed for only part of it)
Step 1: D-Ribulose 1,5-bisphosphate => 2-Phosphoglycolate + 3-Phospho-D-glycerate. Reaction R03140.
Step 2: 2-Phosphoglycolate => Glycolate. Reaction R01334.
Step 3: Glycolate + Oxygen => Glyoxylate + Hydrogen peroxide. Reaction R00475.
Step 4: Hydrogen peroxide => Oxygen. 2 Hydrogen peroxide <=> Oxygen + 2 H2O (R00009, EC 1.11.1.6). Catalysed by catalase: catA (300788436), PFLUO_LOCUS3130 (300788821), PFLUO_LOCUS3890 (300789664), PFLUO_LOCUS6704 (300792790), PFLUO_LOCUS7740 (300793941).
Step 5: From the product of step 3: Glyoxylate + L-Glutamate => 2-Oxoglutarate + Glycine. Glycine + 2-Oxoglutarate <=> Glyoxylate + L-Glutamate (R00372, EC 2.6.1.44). Catalysed by alanine-glyoxylate transaminase / serine-glyoxylate transaminase / serine-pyruvate transaminase: PFLUO_LOCUS7753 (300793955).
- Alternative to step 5: Glyoxylate => Glycine. L-Alanine + Glyoxylate <=> Pyruvate + Glycine (R00369, EC 2.6.1.44). Catalysed by alanine-glyoxylate transaminase / serine-glyoxylate transaminase / serine-pyruvate transaminase: PFLUO_LOCUS7753.
Step 6: Glycine => L-Serine. 5,10-Methylenetetrahydrofolate + Glycine + H2O <=> Tetrahydrofolate + L-Serine (R00945, EC 2.1.2.1). Catalysed by glycine hydroxymethyltransferase: PFLUO_LOCUS4431 (300790266), PFLUO_LOCUS9151 (300795509).
Step 7: L-Serine + Glyoxylate <=> Hydroxypyruvate + Glycine (R00588, EC 2.6.1.45). Catalysed by alanine-glyoxylate transaminase / serine-glyoxylate transaminase / serine-pyruvate transaminase: PFLUO_LOCUS7753.
Step 8: Hydroxypyruvate => D-Glycerate. Reaction R01388 or R01392.
Step 9: D-Glycerate => 3-Phospho-D-glycerate. ATP + D-Glycerate <=> ADP + 3-Phospho-D-glycerate (R01514, EC 2.7.1.31). Catalysed by D-glycerate 3-kinase: PFLUO_LOCUS3692 (300789444), PFLUO_LOCUS644 (300792496).
Step 10: From the product of step 7: Glycine => Ammonia. Glycine + Tetrahydrofolate + NAD+ <=> 5,10-Methylenetetrahydrofolate + Ammonia + CO2 + NADH + H+ (R01221, EC 1.4.1.27). Catalysed by dihydrolipoyl dehydrogenase: PFLUO_LOCUS486; glycine cleavage system T protein (aminomethyltransferase): PFLUO_LOCUS5250 (300791175); glycine cleavage system H protein: PFLUO_LOCUS5376 (300791314).

## Reaction sequence 9 (genes listed for only part of it)
Step 1: Glycine + Lipoylprotein => [Protein]-S8-aminomethyldihydrolipoyllysine + CO2. Reaction R03425.
Step 2: [Protein]-S8-aminomethyldihydrolipoyllysine + Tetrahydrofolate <=> Dihydrolipoylprotein + 5,10-Methylenetetrahydrofolate + Ammonia (R04125, EC 2.1.2.10). Catalysed by glycine cleavage system T protein (aminomethyltransferase): PFLUO_LOCUS5250.
Step 3: Dihydrolipoylprotein => Lipoylprotein. Dihydrolipoylprotein + NAD+ <=> Lipoylprotein + NADH + H+ (R03815, EC 1.8.1.4). Catalysed by dihydrolipoyl dehydrogenase: PFLUO_LOCUS486.
Step 4: From the substrate of step 2: Glycine + Tetrahydrofolate => Ammonia + 5,10-Methylenetetrahydrofolate. Reaction R01221 (PFLUO_LOCUS486, PFLUO_LOCUS5250, PFLUO_LOCUS5376), as in step 10 of reaction sequence 8.

## Reaction sequence 10 (genes listed for only part of it)
Step 1: 3-Phospho-D-glycerate => 3-Phosphonooxypyruvate. Reaction R01513.
Step 2: 3-Phosphonooxypyruvate => O-Phospho-L-serine. O-Phospho-L-serine + 2-Oxoglutarate <=> 3-Phosphonooxypyruvate + L-Glutamate (R04173, EC 2.6.1.52). Catalysed by phosphoserine aminotransferase: PFLUO_LOCUS3109 (300788797).
Step 3: O-Phospho-L-serine => L-Serine. O-Phospho-L-serine + H2O <=> L-Serine + Orthophosphate (R00582, EC 3.1.3.3). Catalysed by phosphoserine phosphatase: PFLUO_LOCUS699 (300793106).

## Reaction sequence 11 (genes listed for only part of it)
Step 1: Phosphoenolpyruvate => Oxaloacetate. Reaction R00345.
Step 2: Oxaloacetate <=> L-Aspartate. L-Aspartate + 2-Oxoglutarate <=> Oxaloacetate + L-Glutamate (R00355, EC 2.6.1.1). Catalysed by aspartate aminotransferase, cytoplasmic: PFLUO_LOCUS3273 (300788979), PFLUO_LOCUS3731 (300789488); aspartate aminotransferase, mitochondrial: PFLUO_LOCUS6642 (300792721).
Step 3: L-Aspartate <=> Oxaloacetate. Reaction R00355 (PFLUO_LOCUS3273, PFLUO_LOCUS3731, PFLUO_LOCUS6642), as in step 2 of reaction sequence 11.
Step 4: Oxaloacetate => Phosphoenolpyruvate. ATP + Oxaloacetate <=> ADP + Phosphoenolpyruvate + CO2 (R00341, EC 4.1.1.49). Catalysed by phosphoenolpyruvate carboxykinase (ATP): acuF (300788636).

## Further reactions
- Crotonoyl-CoA <=> (S)-3-Hydroxybutanoyl-CoA. (S)-3-Hydroxybutanoyl-CoA <=> Crotonoyl-CoA + H2O (R03026, EC 4.2.1.17). Catalysed by enoyl-CoA hydratase: echA, PFLUO_LOCUS7064.
- Acetoacetyl-CoA <=> Acetyl-CoA. 2 Acetyl-CoA <=> CoA + Acetoacetyl-CoA (R00238, EC 2.3.1.9). Catalysed by acetyl-CoA C-acetyltransferase: erg10B (300788735), PFLUO_LOCUS70 (300793118).
- Pyruvate => Oxaloacetate. ATP + Pyruvate + HCO3- <=> ADP + Orthophosphate + Oxaloacetate (R00344, EC 6.4.1.1). Catalysed by pyruvate carboxylase: PFLUO_LOCUS8058 (300794294).
- Pyruvate <=> L-Alanine. L-Alanine + 2-Oxoglutarate <=> Pyruvate + L-Glutamate (R00258, EC 2.6.1.2). Catalysed by alanine transaminase: PFLUO_LOCUS2958 (300788628).
- Acetate <=> Acetyl phosphate. ATP + Acetate <=> ADP + Acetyl phosphate (R00315, EC 2.7.2.1). Catalysed by acetate kinase: PFLUO_LOCUS1775 (300787314).
- Acetate => Acetyl-CoA. ATP + Acetate + CoA <=> AMP + Diphosphate + Acetyl-CoA (R00235, EC 6.2.1.1). Catalysed by acetyl-CoA synthetase: PFLUO_LOCUS9088 (300795438).
- O-Acetyl-L-serine + Hydrogen sulfide => L-Cysteine. O-Acetyl-L-serine + Hydrogen sulfide <=> L-Cysteine + Acetate (R00897, EC 2.5.1.47). Catalysed by cysteine synthase: PFLUO_LOCUS2051 (300787622), PFLUO_LOCUS5734 (300791712); O-acetylhomoserine/O-acetylserine sulfhydrylase: PFLUO_LOCUS6515 (300792580).
- D-Ribose 5-phosphate <=> 5-Phospho-alpha-D-ribose 1-diphosphate. ATP + D-Ribose 5-phosphate <=> AMP + 5-Phospho-alpha-D-ribose 1-diphosphate (R01049, EC 2.7.6.1). Catalysed by ribose-phosphate pyrophosphokinase: PFLUO_LOCUS1667 (300787194), PFLUO_LOCUS8341 (300794609), PFLUO_LOCUS9396 (300795780).
- 2-Methylcitrate => (Z)-But-2-ene-1,2,3-tricarboxylate. 2-Methylcitrate <=> (Z)-But-2-ene-1,2,3-tricarboxylate + H2O (R04424, EC 4.2.1.79). Catalysed by 2-methylcitrate dehydratase: PFLUO_LOCUS2361 (300787966), PFLUO_LOCUS37 (300789452).
- Isocitrate => Glyoxylate. Isocitrate <=> Succinate + Glyoxylate (R00479, EC 4.1.3.1). Catalysed by isocitrate/methylisocitrate lyase: PFLUO_LOCUS3209 (300788908), PFLUO_LOCUS8775 (300795090).
- Pyruvate => Acetyl-CoA. Pyruvate + CoA + NAD+ <=> Acetyl-CoA + CO2 + NADH + H+ (R00209, EC 1.2.1.104). Catalysed by pyruvate dehydrogenase E1 component subunit alpha: PFLUO_LOCUS2562 (300788189), PFLUO_LOCUS4654 (300790513); pyruvate dehydrogenase E1 component subunit beta: PFLUO_LOCUS863 (300794929); dihydrolipoyl dehydrogenase: PFLUO_LOCUS486; pyruvate dehydrogenase E2 component (dihydrolipoyllysine-residue acetyltransferase): PFLUO_LOCUS8338 (300794605).
- Butanoyl-CoA => Crotonoyl-CoA. Butanoyl-CoA + FAD <=> FADH2 + Crotonoyl-CoA (R01175, EC 1.3.3.6). Catalysed by acyl-CoA oxidase: PFLUO_LOCUS8498.
- 2-Oxoglutarate => Succinyl-CoA. 2-Oxoglutarate + CoA + NAD+ <=> Succinyl-CoA + CO2 + NADH + H+ (R08549, EC 1.2.1.105). Catalysed by 2-oxoglutarate dehydrogenase E1 component: kgd1; dihydrolipoyl dehydrogenase: PFLUO_LOCUS486; 2-oxoglutarate dehydrogenase E2 component (dihydrolipoamide succinyltransferase): PFLUO_LOCUS839.
- alpha-D-Glucose 6-phosphate <=> beta-D-Fructose 6-phosphate (R02740, EC 5.3.1.9). Catalysed by glucose-6-phosphate isomerase: PFLUO_LOCUS3750.
- L-Serine => Ammonia + Pyruvate. L-Serine <=> Pyruvate + Ammonia (R00220, EC 4.3.1.17, 4.3.1.19). Catalysed by threonine dehydratase: PFLUO_LOCUS2169 (300787752), PFLUO_LOCUS8005 (300794236); L-serine/L-threonine ammonia-lyase: PFLUO_LOCUS1860 (300787409), PFLUO_LOCUS8038 (300794272).
- D-Gluconic acid => 6-Phospho-D-gluconate. ATP + D-Gluconic acid <=> ADP + 6-Phospho-D-gluconate (R01737, EC 2.7.1.12). Catalysed by gluconokinase: PFLUO_LOCUS65 (300792562).
- Formaldehyde => Formate. S-Formylglutathione + H2O <=> Formate + Glutathione (R00527, EC 3.1.2.12). Catalysed by S-formylglutathione hydrolase: PFLUO_LOCUS6491 (300792553).
- Formaldehyde => Formate. Glutathione + Formaldehyde <=> S-(Hydroxymethyl)glutathione (R06982, EC 4.4.1.22). Catalysed by S-(hydroxymethyl)glutathione synthase: PFLUO_LOCUS6891 (300792997).
- Formaldehyde => Formate. S-(Hydroxymethyl)glutathione + NAD+ <=> S-Formylglutathione + NADH + H+ (R06983, EC 1.1.1.284). Catalysed by S-(hydroxymethyl)glutathione dehydrogenase / alcohol dehydrogenase: PFLUO_LOCUS7114 (300793246).
- Methanol => Formaldehyde. Methanol + Oxygen <=> Formaldehyde + Hydrogen peroxide (R00608, EC 1.1.3.13). Catalysed by alcohol oxidase: PFLUO_LOCUS8902 (300795232).
- Formamide => Formate + Ammonia. Formamide + H2O <=> Formate + Ammonia (R00524, EC 3.5.1.49). Catalysed by formamidase: PFLUO_LOCUS495 (300790841).
- D-Glucono-1,5-lactone => D-Gluconic acid. D-Glucono-1,5-lactone + H2O <=> D-Gluconic acid (R01519, EC 3.1.1.17). Catalysed by gluconolactonase: PFLUO_LOCUS2295 (300787892), PFLUO_LOCUS8281 (300794542).

## Other genes on the map
- PFLUO_LOCUS6131 (300792154): methylisocitrate lyase [K03417; EC 4.1.3.30]

This pathway is Carbon metabolism - Penicillium psychrofluorescens.
KEGG pathway ppsf01200
Class: Pathway map

Carbon metabolism is the most basic aspect of life. This map presents an overall view of central carbon metabolism, where the number of carbons is shown for each compound denoted by a circle, excluding a cofactor (CoA, CoM, THF, or THMPT) that is replaced by an asterisk. The map contains carbon utilization pathways of glycolysis (map00010), pentose phosphate pathway (map00030), and citrate cycle (map00020), and six known carbon fixation pathways (map00710 and map00720) as well as some pathways of methane metabolism (map00680). The six carbon fixation pathways are: (1) reductive pentose phosphate cycle (Calvin cycle) in plants and cyanobacteria that perform oxygenic photosynthesis, (2) reductive citrate cycle in photosynthetic green sulfur bacteria and some chemolithoautotrophs, (3) 3-hydroxypropionate bi-cycle in photosynthetic green nonsulfur bacteria, two variants of 4-hydroxybutyrate pathways in Crenarchaeota called (4) hydroxypropionate-hydroxybutyrate cycle and (5) dicarboxylate-hydroxybutyrate cycle, and (6) reductive acetyl-CoA pathway in methanogenic bacteria.

## Modules complete in this genome
- Formaldehyde assimilation, xylulose monophosphate pathway (M00344)
- Citrate cycle, first carbon oxidation, oxaloacetate => 2-oxoglutarate (M00010)
- Citrate cycle, second carbon oxidation, 2-oxoglutarate => oxaloacetate (M00011)
- Glyoxylate cycle (M00012)
- Glycolysis, core module involving three-carbon compounds (M00002)
- PRPP biosynthesis, ribose-5P => PRPP (M00005)
- Pentose phosphate pathway, oxidative phase, glucose-6P => ribulose-5P (M00006)
- Glycolysis (Embden-Meyerhof pathway), glucose => pyruvate (M00001)
- Pentose phosphate pathway, non-oxidative phase, fructose-6P => ribose-5P (M00007)
- Citrate cycle (TCA cycle, Krebs cycle) (M00009)
- Malonate semialdehyde pathway, propanoyl-CoA => acetyl-CoA (M00013)
- Pyruvate oxidation, pyruvate => acetyl-CoA (M00307)
